Gut microbiome atlas model msp_0048: genome-scale metabolic model of [Eubacterium] sp. CAG:38 (metagenomic species pangenome msp_0048)
An automatically built model of a metagenomic species pangenome from the Human Gut Microbiome Atlas. It has no gene rules.

The model has 1927 reactions, 1837 metabolites and 0 genes. Metabolites by compartment: cytosol 1683, boundary 153, extracellularC 1.
The model file names no subsystems; reactions are grouped by the subsystem or pathway that their identifiers have in BiGG, VMH, KEGG or MetaCyc, so a group may be only a fragment of its pathway.

Subsystems (reactions, genes):
- Reactions with no subsystem: 527, 0
- Transport: 164, 0
- Exchange and demand reactions: 143, 0
- Purine metabolism: 83, 0
- Pyrimidine metabolism: 56, 0
- Fatty acid biosynthesis: 44, 0
- Porphyrin and chlorophyll metabolism: 39, 0
- Cysteine and methionine metabolism: 35, 0
- Arginine and proline metabolism: 32, 0
- Amino sugar and nucleotide sugar metabolism: 27, 0
- Galactose metabolism: 24, 0
- Pentose and glucuronate interconversions: 23, 0
- Glycolysis / Gluconeogenesis: 22, 0
- Alanine, aspartate and glutamate metabolism: 21, 0
- Starch and sucrose metabolism: 20, 0
- Nicotinate and nicotinamide metabolism: 20, 0
- Ubiquinone and other terpenoid-quinone biosynthesis: 20, 0
- Glycine, serine and threonine metabolism: 19, 0
- Lysine biosynthesis: 19, 0
- Pentose phosphate pathway: 19, 0
- Phenylalanine, tyrosine and tryptophan biosynthesis: 18, 0
- Aminoacyl-tRNA biosynthesis: 18, 0
- Propanoate metabolism: 17, 0
- Glycerolipid metabolism: 17, 0
- One carbon pool by folate: 17, 0
- Terpenoid backbone biosynthesis: 17, 0
- Glycerophospholipid metabolism: 16, 0
- Histidine metabolism: 15, 0
- Pantothenate and CoA biosynthesis: 14, 0
- Glyoxylate and dicarboxylate metabolism: 14, 0
- Folate biosynthesis: 13, 0
- Fructose and mannose metabolism: 13, 0
- Valine, leucine and isoleucine biosynthesis: 13, 0
- Pyruvate metabolism: 12, 0
- Riboflavin metabolism: 11, 0
- Phenylalanine metabolism: 11, 0
- Fatty Acid Degradation: 11, 0
- Steroid hormone biosynthesis: 11, 0
- Drug metabolism - other enzymes: 11, 0
- Benzoate degradation: 10, 0
- Citrate cycle (TCA cycle): 10, 0
- Thiamine metabolism: 10, 0
- Butanoate metabolism: 10, 0
- Primary bile acid biosynthesis: 10, 0
- Lipopolysaccharide biosynthesis: 10, 0
- beta-Alanine metabolism: 9, 0
- Valine, leucine and isoleucine degradation: 8, 0
- Peptidoglycan biosynthesis: 8, 0
- Chloroalkane and chloroalkene degradation: 8, 0
- Glutathione metabolism: 7, 0
- Methane metabolism: 7, 0
- Vitamin B6 metabolism: 7, 0
- Streptomycin biosynthesis: 7, 0
- Sulfur metabolism: 7, 0
- Tryptophan metabolism: 7, 0
- Phenylpropanoid biosynthesis: 7, 0
- Nitrogen metabolism: 6, 0
- Sphingolipid metabolism: 6, 0
- Selenocompound metabolism: 6, 0
- Biosynthesis of unsaturated fatty acids: 6, 0
- Phosphonate and phosphinate metabolism: 5, 0
- Inositol phosphate metabolism: 5, 0
- Cyanoamino acid metabolism: 5, 0
- Chlorocyclohexane and chlorobenzene degradation: 5, 0
- Lysine degradation: 4, 0
- Polyketide sugar unit biosynthesis: 4, 0
- Aminobenzoate degradation: 4, 0
- Taurine and hypotaurine metabolism: 3, 0
- D-Glutamine and D-glutamate metabolism: 3, 0
- D-Alanine metabolism: 3, 0
- Carbon fixation in photosynthetic organisms: 3, 0
- Fatty acid elongation: 3, 0
- Caprolactam degradation: 3, 0
- D-Arginine and D-ornithine metabolism: 3, 0
- Steroid biosynthesis: 3, 0
- alpha-Linolenic acid metabolism: 3, 0
- Nitrotoluene degradation: 3, 0
- Synthesis and degradation of ketone bodies: 2, 0
- Biotin metabolism: 2, 0
- L-idonate degradation: 2, 0
- Tyrosine metabolism: 2, 0
- Ascorbate and aldarate metabolism: 2, 0
- Styrene degradation: 2, 0
- Butirosin and neomycin biosynthesis: 2, 0
- Naphthalene degradation: 2, 0
- adenosylcobalamin biosynthesis II (aerobic): 2, 0
- glycine betaine biosynthesis IV (from glycine): 2, 0
- Penicillin and cephalosporin biosynthesis: 2, 0
- Ether lipid metabolism: 2, 0
- Glycosphingolipid biosynthesis - ganglio series: 2, 0
- (aminomethyl)phosphonate degradation: 1, 0
- pyruvate fermentation to acetate and lactate I: 1, 0
- superoxide radicals degradation: 1, 0
- superpathway of chorismate metabolism: 1, 0
- S-methyl-5-thio-alpha-D-ribose 1-phosphate degradation II: 1, 0
- pentose phosphate pathway (oxidative branch) I: 1, 0
- sorbitol biosynthesis II: 1, 0
- beta-alanine biosynthesis II: 1, 0
- glycerol degradation V: 1, 0
- choline-O-sulfate degradation: 1, 0
- Toluene degradation: 1, 0
- superpathway of (Kdo)2-lipid A biosynthesis: 1, 0
- succinoglycan biosynthesis: 1, 0
- sedoheptulose bisphosphate bypass: 1, 0
- Retinol metabolism: 1, 0
- L-lysine biosynthesis I: 1, 0
- Arachidonic acid metabolism: 1, 0
- glycocholate metabolism (bacteria): 1, 0
- phenylmercury acetate degradation: 1, 0
- methylglyoxal degradation VI: 1, 0
- superpathway of seleno-compound metabolism: 1, 0
- enterobacterial common antigen biosynthesis: 1, 0
- lactose degradation II: 1, 0
- Polycyclic aromatic hydrocarbon degradation: 1, 0
- poly(ribitol phosphate) wall teichoic acid biosynthesis I (B. subtilis): 1, 0
- acetyl-CoA fermentation to butanoate II: 1, 0
- Limonene and pinene degradation: 1, 0
- Biosynthesis of ansamycins: 1, 0
- Biosynthesis of vancomycin group antibiotics: 1, 0
- Metabolism of xenobiotics by cytochrome P450: 1, 0
- long-chain fatty acid activation: 1, 0
- N-Glycan biosynthesis: 1, 0
- S-adenosyl-L-methionine cycle I: 1, 0
- UREA CYCLE: 1, 0
- vancomycin resistance I: 1, 0
- superpathway of cytosolic glycolysis (plants), pyruvate dehydrogenase and TCA cycle: 1, 0
- superpathway of fatty acid biosynthesis II (plant): 1, 0
- superpathway of branched chain amino acid biosynthesis: 1, 0
- spermine and spermidine degradation I: 1, 0
- Xylene degradation: 1, 0
- superpathway of phospholipid biosynthesis I (bacteria): 1, 0
- Flavone and flavonol biosynthesis: 1, 0
- 1,5-anhydrofructose degradation: 1, 0
- sulfide oxidation III (persulfide dioxygenase): 1, 0
- ketogluconate metabolism: 1, 0
- ATP biosynthesis: 1, 0
- L-leucine degradation I: 1, 0

Biomass reaction Biomass_Bacteria: 54.613 H2O + 59.98 ATP + 0.001787 NAD + 4.5e-05 NADH + 0.000335 NADPH + 0.000112 NADP + 0.000168 CoA + 0.01128 NH3 + 0.000223 FAD + 0.000223 Pyridoxal phosphate + 0.000223 S-Adenosyl-L-methionine + 0.000279 Acetyl-CoA + 0.2557 L-Glutamate + 0.000223 Heme + 0.003008 Mn2+ + 0.5953 Glycine + 0.003008 Zn2+ + 0.4991 L-Alanine + 0.2091 GTP + 0.3334 L-Lysine + 0.2342 L-Aspartate + 0.000223 GSH + 0.00376 Sulfate + 0.2874 L-Arginine + 0.1298 CTP + 0.2557 L-Glutamine + 0.2097 L-Serine + 0.000223 TPP + 0.003008 Cu2+ + 0.1493 L-Methionine + 0.1401 UTP + 0.004512 Ca2+ + 0.05523 L-Tryptophan + 0.18 L-Phenylalanine + 0.134 L-Tyrosine + 3.1e-05 Malonyl-CoA + 9.8e-05 Succinyl-CoA + 0.08899 L-Cysteine + 0.000223 Tetrahydrofolate + 0.004512 Cl- + 0.4378 L-Leucine + 0.02481 dATP + 0.03327 Putrescine + 0.0921 L-Histidine + 0.000223 5-10-Methylenetetrahydrofolate + 0.2148 L-Proline + 0.2342 L-Asparagine + 0.003008 Co2+ + 0.4119 L-Valine + 0.2465 L-Threonine + 0.000223 10-Formyltetrahydrofolate + 0.000223 Chorismate + 0.000223 Riboflavin + 0.02561 dGTP + 0.007519 Mg + 0.006744 Spermidine + 0.2823 L-Isoleucine + 0.000223 5-Methyltetrahydrofolate + 0.02561 dCTP + 0.02481 TTP + 0.000223 Siroheme + 5.5e-05 Bactoprenyl diphosphate + 0.006767 Fe2+ + 0.006767 fe3 + 0.001345 two linked disacharide tripeptide murein units (uncrosslinked, middle of chain) + 0.000605 two disacharide linked murein units, tripeptide crosslinked tetrapeptide (A2pm->D-ala) (middle of chain) + 0.005381 two linked disacharide tetrapeptide murein units (uncrosslinked, middle of chain) + 0.005448 two disacharide linked murein units, tetrapeptide corsslinked tetrapeptide (A2pm->D-ala) (middle of chain) + 0.000673 three disacharide linked murein units (tetrapeptide crosslinked tetrapeptide (A2pm->D-ala) & tetrapeptide corsslinked tetrapeptide (A2pm->D-ala)) (middle of chain) => 59.81 ADP + 58.8062 Phosphate + 0.7498 PPi + 59.81 H+ + Biomass